Ubiquinone and other terpenoid-quinone biosynthesis in Bifidobacterium animalis subsp. lactis (strain DSM 10140 / JCM 10602 / LMG 18314)
Subsystem of Path2Models BMID000000141294, a genome-scale metabolic model of Bifidobacterium animalis subsp. lactis (strain DSM 10140 / JCM 10602 / LMG 18314). It holds 5 reactions and 4 genes.
The model assigns no subsystems; reactions are grouped by the KEGG pathway of their KEGG reaction, so a group may be only a fragment of its pathway. Arrows are two-way because the pipeline did not curate directions.

- H2O + NADP(+) + 2-Polyprenyl-6-hydroxyphenol <-> H(+) + dioxygen + 2-Polyprenylphenol + NADPH in the intracellular. 2-polyprenylphenol,NADPH:oxygen oxidoreductase (6-hydroxylating), encoded by BALAT_RS00985.
- 3-(all-trans-octaprenyl)benzene-1,2-diol + H2O + NADP(+) <-> H(+) + 2-octaprenylphenol + dioxygen + NADPH in the intracellular. R04987 (EC 1.14.13.-), encoded by BALAT_RS00985.
- 1,4-dihydroxy-2-naphthoate + all-trans-Octaprenyl diphosphate <-> diphosphate(3-) + CO(2) + 2-Demethylmenaquinone in the intracellular. all-trans-polyprenyl diphosphate:1,4-dihydroxy-2-naphthoate polyprenyltransferase (EC 2.5.1.74), encoded by menA.
- 1,4-dihydroxy-2-naphthoate + Phytyl diphosphate <-> diphosphate(3-) + CO(2) + demethylphylloquinone in the intracellular. R06858 (EC 2.5.1.-), encoded by menA.
- 2-oxoglutarate + L-tyrosine zwitterion <-> 3-(4-hydroxyphenyl)pyruvate + L-glutamate in the intracellular. L-tyrosine:2-oxoglutarate aminotransferase (EC 2.6.1.1, 2.6.1.5, 2.6.1.57, 2.6.1.9), encoded by BALAT_RS01270 or BALAT_RS06070.